yeast_merged (molecular-systems-biology/thermo-flux): Transport
Organism: an organism or community that the file does not name
79 reactions.
The model file names no subsystems; reactions are grouped by the subsystem or pathway that their identifiers have in BiGG, VMH, KEGG or MetaCyc, so a group may be only a fragment of its pathway.

- 2 H+ [mitochondrion] + NADH [mitochondrion] + Ubiquinone-8 [cytosol] <=> 2 H+ [cytosol] + NAD+ [mitochondrion] + Ubiquinol-8 [cytosol]. NADH2-u6m, no gene assigned.
- H+ [cytosol] + ATP C10H12N5O13P3 [cytosol] + H2O [cytosol] <=> H+ [extracellular space] + ADP C10H12N5O10P2 [cytosol] + Phosphate [cytosol]. ATPASE, no gene assigned.
- Acetate [extracellular space] <=> Acetate [cytosol]. ACt-1, no gene assigned.
- Acetate [extracellular space] + H+ [extracellular space] <=> Acetate [cytosol] + H+ [cytosol]. ACt-1+H, no gene assigned.
- Acetate [cytosol] <=> Acetate [mitochondrion]. ACtm-1, no gene assigned.
- Acetate [cytosol] + H+ [cytosol] <=> Acetate [mitochondrion] + H+ [mitochondrion]. ACtm-1+H, no gene assigned.
- Bicarbonate [extracellular space] <=> Bicarbonate [cytosol]. CO2t-1, no gene assigned.
- Bicarbonate [extracellular space] + H+ [extracellular space] <=> Bicarbonate [cytosol] + H+ [cytosol]. CO2t-1+H, no gene assigned.
- Bicarbonate [cytosol] <=> Bicarbonate [mitochondrion]. CO2tm-1, no gene assigned.
- Bicarbonate [cytosol] + H+ [cytosol] <=> Bicarbonate [mitochondrion] + H+ [mitochondrion]. CO2tm-1+H, no gene assigned.
- Ethanol [extracellular space] <=> Ethanol [cytosol]. ETOHt+0, no gene assigned.
- Ethanol [cytosol] <=> Ethanol [mitochondrion]. ETOHtm+0, no gene assigned.
- glc-D [extracellular space] <=> glc-D [cytosol]. GLCt+0, no gene assigned.
- Glycerol [cytosol] <=> Glycerol [extracellular space]. GLYCt+0, no gene assigned.
- H2O [extracellular space] <=> H2O [cytosol]. H2Ot+0, no gene assigned.
- Ammonia [extracellular space] <=> Ammonia [cytosol]. NH3t+1, no gene assigned.
- Ammonia [extracellular space] + H+ [cytosol] <=> Ammonia [cytosol] + H+ [extracellular space]. NH3t+1-H, no gene assigned.
- Phosphate [extracellular space] + H+ [extracellular space] <=> Phosphate [cytosol] + H+ [cytosol]. PIt-1, no gene assigned.
- Phosphate [extracellular space] + 2 H+ [extracellular space] <=> Phosphate [cytosol] + 2 H+ [cytosol]. PIt-1+H, no gene assigned.
- Pyruvate [extracellular space] <=> Pyruvate [cytosol]. PYRt-1, no gene assigned.
- Pyruvate [extracellular space] + H+ [extracellular space] <=> Pyruvate [cytosol] + H+ [cytosol]. PYRt-1+H, no gene assigned.
- Pyruvate [cytosol] <=> Pyruvate [mitochondrion]. PYRtm-1, no gene assigned.
- Pyruvate [cytosol] + H+ [cytosol] <=> Pyruvate [mitochondrion] + H+ [mitochondrion]. PYRtm-1+H, no gene assigned.
- Sulfate [extracellular space] + 2 H+ [extracellular space] <=> Sulfate [cytosol] + 2 H+ [cytosol]. SO4t-2+2H, no gene assigned.
- Sulfate [extracellular space] + H+ [extracellular space] <=> Sulfate [cytosol] + H+ [cytosol]. SO4t-2+H, no gene assigned.
- Sulfate [extracellular space] <=> Sulfate [cytosol]. SO4t-2, no gene assigned.
- Succinate [extracellular space] + 2 H+ [extracellular space] <=> Succinate [cytosol] + 2 H+ [cytosol]. SUCCt-2+2H, no gene assigned.
- Succinate [extracellular space] + H+ [extracellular space] <=> Succinate [cytosol] + H+ [cytosol]. SUCCt-2+H, no gene assigned.
- Succinate [extracellular space] <=> Succinate [cytosol]. SUCCt-2, no gene assigned.
- Phosphate [mitochondrion] + Succinate [cytosol] <=> Phosphate [cytosol] + Succinate [mitochondrion]. SUCCPItm-2-2, no gene assigned.
- 2 H+ [mitochondrion] + Ubiquinone-8 [cytosol] + Succinate [mitochondrion] <=> 2 H+ [cytosol] + Fumarate [mitochondrion] + Ubiquinol-8 [cytosol]. ComplexII, no gene assigned.
- Fumarate [mitochondrion] + Succinate [cytosol] <=> Fumarate [cytosol] + Succinate [mitochondrion]. SUCFUMtm-2-2, no gene assigned.
- 2-Oxobutanoate [cytosol] <=> 2-Oxobutanoate [mitochondrion]. 2OBUTtm-1, no gene assigned.
- 2-Oxobutanoate [cytosol] + H+ [cytosol] <=> 2-Oxobutanoate [mitochondrion] + H+ [mitochondrion]. 2OBUTtm-1+H, no gene assigned.
- aka [mitochondrion] + 2-Oxoglutarate [cytosol] <=> aka [cytosol] + 2-Oxoglutarate [mitochondrion]. 2OXOADPAKGtm-2-2, no gene assigned.
- 2-Oxoglutarate [cytosol] + mal-L [mitochondrion] <=> 2-Oxoglutarate [mitochondrion] + mal-L [cytosol]. AKGMALtm-2-2, no gene assigned.
- Citrate [cytosol] + mal-L [mitochondrion] <=> Citrate [mitochondrion] + mal-L [cytosol]. CITMALtm-3-2, no gene assigned.
- Citrate [cytosol] + Isocitrate [mitochondrion] <=> Citrate [mitochondrion] + Isocitrate [cytosol]. CITICITtm-3-3, no gene assigned.
- Citrate [cytosol] + H+ [cytosol] + mal-L [mitochondrion] <=> Citrate [mitochondrion] + H+ [mitochondrion] + mal-L [cytosol]. CITMALtm-3+H-2, no gene assigned.
- mal-L [cytosol] + Phosphate [mitochondrion] <=> mal-L [mitochondrion] + Phosphate [cytosol]. MALPItm-2-2, no gene assigned.
- 3-Methyl-2-oxobutanoate [cytosol] <=> 3-Methyl-2-oxobutanoate [mitochondrion]. 3MOBtm-1, no gene assigned.
- 3-Methyl-2-oxobutanoate [cytosol] + H+ [cytosol] <=> 3-Methyl-2-oxobutanoate [mitochondrion] + H+ [mitochondrion]. 3MOBtm-1+H, no gene assigned.
- (S)-3-Methyl-2-oxopentanoate [cytosol] <=> (S)-3-Methyl-2-oxopentanoate [mitochondrion]. 3MOPtm-1, no gene assigned.
- (S)-3-Methyl-2-oxopentanoate [cytosol] + H+ [cytosol] <=> (S)-3-Methyl-2-oxopentanoate [mitochondrion] + H+ [mitochondrion]. 3MOPtm-1+H, no gene assigned.
- Acetaldehyde [cytosol] <=> Acetaldehyde [mitochondrion]. ACALDtm+0, no gene assigned.
- ala-L [cytosol] <=> ala-L [mitochondrion]. ALAtm+0, no gene assigned.
- ADP C10H12N5O10P2 [cytosol] + ATP C10H12N5O13P3 [mitochondrion] + H+ [cytosol] <=> ADP C10H12N5O10P2 [mitochondrion] + ATP C10H12N5O13P3 [cytosol] + H+ [mitochondrion]. ADPATPtm-4-2, no gene assigned.
- ADP C10H12N5O10P2 [cytosol] + ATP C10H12N5O13P3 [mitochondrion] <=> ADP C10H12N5O10P2 [mitochondrion] + ATP C10H12N5O13P3 [cytosol]. ADPATPtm-4-3, no gene assigned.
- gln-L [cytosol] <=> gln-L [mitochondrion]. GLNtm+0, no gene assigned.
- Glycine [cytosol] <=> Glycine [mitochondrion]. GLYtm+0, no gene assigned.
- Glyoxylate [cytosol] <=> Glyoxylate [mitochondrion]. GLXtm-1, no gene assigned.
- Glyoxylate [cytosol] + H+ [cytosol] <=> Glyoxylate [mitochondrion] + H+ [mitochondrion]. GLXtm-1+H, no gene assigned.
- H2O [cytosol] <=> H2O [mitochondrion]. H2Otm+0, no gene assigned.
- Ammonia [cytosol] <=> Ammonia [mitochondrion]. NH3tm+1, no gene assigned.
- Ammonia [cytosol] + H+ [mitochondrion] <=> Ammonia [mitochondrion] + H+ [cytosol]. NH3tm+1-H, no gene assigned.
- O2 [cytosol] <=> O2 [mitochondrion]. O2tm+0, no gene assigned.
- Oxaloacetate [cytosol] + 2 H+ [cytosol] <=> Oxaloacetate [mitochondrion] + 2 H+ [mitochondrion]. OAAtm-2+2H, no gene assigned.
- Oxaloacetate [cytosol] + H+ [cytosol] <=> Oxaloacetate [mitochondrion] + H+ [mitochondrion]. OAAtm-2+H, no gene assigned.
- Oxaloacetate [cytosol] <=> Oxaloacetate [mitochondrion]. OAAtm-2, no gene assigned.
- Ornithine [cytosol] <=> Ornithine [mitochondrion]. ORNtm+1, no gene assigned.
- Ornithine [cytosol] + H+ [mitochondrion] <=> Ornithine [mitochondrion] + H+ [cytosol]. ORNtm+1-H, no gene assigned.
- Phosphate [cytosol] + 2 H+ [cytosol] <=> Phosphate [mitochondrion] + 2 H+ [mitochondrion]. PItm-2+2H, no gene assigned.
- Phosphate [cytosol] + H+ [cytosol] <=> Phosphate [mitochondrion] + H+ [mitochondrion]. PItm-2+H, no gene assigned.
- Phosphate [cytosol] <=> Phosphate [mitochondrion]. PItm-2, no gene assigned.
- thr-L [cytosol] <=> thr-L [mitochondrion]. THRtm+0, no gene assigned.
- D-Galactose [extracellular space] <=> D-Galactose [cytosol]. GALt+0, no gene assigned.
- D-Mannose [extracellular space] <=> D-Mannose [cytosol]. Mant+0, no gene assigned.
- Maltose C12H22O11 [extracellular space] <=> Maltose C12H22O11 [cytosol]. MALTt+0, no gene assigned.
- Maltose C12H22O11 [extracellular space] + H+ [extracellular space] <=> Maltose C12H22O11 [cytosol] + H+ [cytosol]. MALTt+1, no gene assigned.
- Biomass: total [cytosol] <=> Biomass: total [extracellular space]. biomass_ce, no gene assigned.
- 2 H+ [mitochondrion] + 2 Ferricytochrome c C42H52FeN8O6S2 [cytosol] + Ubiquinol-8 [cytosol] <=> 2 H+ [cytosol] + 2 Ferrocytochrome c C42H53FeN8O6S2 [cytosol] + Ubiquinone-8 [cytosol]. ComplexIII, no gene assigned.
- 2 H+ [mitochondrion] + 2 Ferrocytochrome c C42H53FeN8O6S2 [cytosol] + 0.5 O2 [mitochondrion] <=> 2 H+ [cytosol] + 2 Ferricytochrome c C42H52FeN8O6S2 [cytosol] + H2O [mitochondrion]. ComplexIV, no gene assigned.
- cation [extracellular space] <=> cation [cytosol]. POSQt, no gene assigned.
- cation [cytosol] <=> cation [mitochondrion]. POSQtm, no gene assigned.
- cation [mitochondrion] + ATP C10H12N5O13P3 [mitochondrion] + H2O [mitochondrion] <=> cation [cytosol] + ADP C10H12N5O10P2 [mitochondrion] + Phosphate [mitochondrion]. IONPUMPm, no gene assigned.
- cation [cytosol] + ATP C10H12N5O13P3 [cytosol] + H2O [cytosol] <=> cation [extracellular space] + ADP C10H12N5O10P2 [cytosol] + Phosphate [cytosol]. IONPUMP, no gene assigned.
- asp-L [cytosol] + glu-L [mitochondrion] <=> asp-L [mitochondrion] + glu-L [cytosol]. ASPGLUtm-1-1, no gene assigned.
- glu-L [cytosol] <=> glu-L [mitochondrion]. GLUtm-1, no gene assigned.
- glu-L [cytosol] + H+ [cytosol] <=> glu-L [mitochondrion] + H+ [mitochondrion]. GLUtm-1+H, no gene assigned.